Thiamine metabolism in Linum usitatissimum
Subsystem of Linum_usitatissimum_SEED_model (dengxiao01/model_contorl), a genome-scale metabolic model of Linum usitatissimum. It holds 11 reactions and 17 genes.
The model file names no subsystems; reactions are grouped by the subsystem or pathway that their identifiers have in BiGG, VMH, KEGG or MetaCyc, so a group may be only a fragment of its pathway.

1. ATP thiamine diphosphotransferase, EC 2.7.6.2
   ATP + Thiamin -> AMP + TPP + H+  (cytosol_0)
   Genes: Lus10036348 or Lus10010283

2. ATP thiamine diphosphate phosphotransferase, EC 2.7.4.15, 2.7.6.2
   ATP + TPP <-> ADP + Thiamin triphosphate  (cytosol_0)
   Genes: unknown gene

3. Thiamin-triphosphate phosphohydrolase, EC 3.6.1.28
   H2O + Thiamin triphosphate -> Phosphate + TPP + H+  (cytosol_0)
   Genes: unknown gene

4. thiamin monophosphate phosphohydrolase, EC 3.1.3.-, 3.1.3.100, 3.1.3.2
   Phosphate + Thiamin <-> H2O + Thiamine phosphate  (cytosol_0)
   Genes: unknown gene

5. thiamin monophosphate phosphohydrolase d0, EC 3.1.3.-, 3.1.3.100, 3.1.3.2
   Phosphate + Thiamin <-> H2O + Thiamine phosphate  (stroma_0)
   Genes: unknown gene

6. ATP:4-amino-5-hydroxymethyl-2-methylpyrimidine 5-phosphotransferase, EC 2.7.1.49
   ATP + Toxopyrimidine -> ADP + H+ + 4-Amino-5-phosphomethyl-2-methylpyrimidine  (stroma_0)
   Genes: Lus10001365 or Lus10015466

7. ATP:4-amino-2-methyl-5-phosphomethylpyrimidine phosphotransferase, EC 2.7.4.7
   ATP + H+ + 4-Amino-5-phosphomethyl-2-methylpyrimidine <-> ADP + 4-Amino-2-methyl-5-diphosphomethylpyrimidine  (stroma_0)
   Genes: (Lus10001365 or Lus10015466) or (Lus10001365 or Lus10015466)

8. 2 methyl 4 amino 5 hydroxymethylpyrimidine diphosphate 4 methyl 5 2 phosphoethyl thiazole 2 methyl 4 aminopyridine 5 methenyltransferase d0, EC 2.5.1.3
   4-Methyl-5--2-phosphoethyl-thiazole + 4-Amino-2-methyl-5-diphosphomethylpyrimidine -> PPi + Thiamine phosphate  (stroma_0)
   Genes: Lus10001365 or Lus10015466

9. thiC gene name d0, EC 4.1.99.17
   S-Adenosyl-L-methionine + AIR <-> Formate + L-Methionine + 2 H+ + CO + 4-Amino-5-phosphomethyl-2-methylpyrimidine + 5'-Deoxyadenosine  (stroma_0)
   Genes: Lus10018211 or Lus10040694

10. ATP:4-methyl-5-(2-hydroxyethyl)-thiazole 2-phosphotransferase, EC 2.7.1.50
   ATP + 4-Methyl-5--2-hydroxyethyl-thiazole -> ADP + H+ + 4-Methyl-5--2-phosphoethyl-thiazole  (cytosol_0)
   Genes: Lus10023688

11. 1-Deoxy-D-xylulose-5-phosphate pyruvate-lyase (carboxylating), EC 2.2.1.7
   Pyruvate + H+ + Glyceraldehyde3-phosphate -> CO2 + 1-deoxy-D-xylulose5-phosphate  (stroma_0)
   Genes: Lus10008084 or Lus10015517 or Lus10002663 or Lus10013117 or Lus10019991 or Lus10006984 or Lus10012789 or Lus10033987 or Lus10001322 or Lus10012724

Genes: Lus10036348, Lus10010283, Lus10001365, Lus10015466, Lus10023688, Lus10008084, Lus10015517, Lus10002663, Lus10013117, Lus10019991, Lus10006984, Lus10012789, Lus10033987, Lus10001322, Lus10012724, Lus10018211, Lus10040694